Path2Models BMID000000142751: Reactions with no subsystem
Organism: Bacillus subtilis subsp. subtilis str. BSP1
23 reactions and 45 genes.

- AH2 + fumarate(2-) ⇌ succinate(2-) + an oxidized electron acceptor in the intracellular. succinate:acceptor oxidoreductase (EC 1.3.99.1), encoded by A7A1_1576 or A7A1_1577 or A7A1_1578.
- H(+) + thioredoxin + trioxidosulfanidosulfate(1-) + O-acetyl-L-serine zwitterion ⇌ thioredoxin disulfide + acetate + L-cysteine zwitterion + HSO(3)(-) in the intracellular. O3-acetyl-L-serine:thiosulfate 2-amino-2-carboxyethyltransferase (reducing, L-cysteine-forming) (EC 2.5.1.47, 2.5.1.49, 4.2.99.8), encoded by A7A1_0368 or A7A1_0885 or A7A1_1678.
- citrate ⇌ acetate + oxaloacetate in the intracellular. citrate oxaloacetate-lyase (forming acetate from the pro-S carboxymethyl group of citrate) (EC 4.1.3.6), encoded by A7A1_0767 or A7A1_3628 or A7A1_3783.
- 2 H2O + formaldehyde ⇌ methanol + hydrogen peroxide in the intracellular. methanol:hydrogen-peroxide oxidoreductase (EC 1.11.1.21, 1.11.1.6, 1.11.1.7), encoded by A7A1_2024 or A7A1_2064 or A7A1_3844.
- H2O + cystathionine ⇌ homocysteine zwitterion + NH4(+) + pyruvate in the intracellular. Cystathionine L-homocysteine-lyase (deaminating) (EC 4.4.1.8), encoded by A7A1_0367 or A7A1_2256 or A7A1_3139.
- pyruvate + 2-Hydroxyethyl-ThPP ⇌ H(+) + 2-acetyllactate + Thiamine diphosphate in the intracellular. 2-Acetolactate pyruvate-lyase (carboxylating) (EC 2.2.1.6), encoded by A7A1_1116 or A7A1_1590 or A7A1_1591.
- CoA + pyruvate + NAD(+) ⇌ NADH(2-) + CO(2) + acetyl-CoA(4-) in the intracellular. pyruvate:NAD+ 2-oxidoreductase (CoA-acetylating) (EC 1.2.1.-, 1.2.1.51, 1.2.4.1, 1.8.1.4, 2.3.1.12), encoded by A7A1_0566 or A7A1_0567 or A7A1_0568 or A7A1_0569 or A7A1_0608 or A7A1_0609 or A7A1_0610 or A7A1_0611 or A7A1_3637.
- acetyl-CoA(4-) + Carboxybiotin-carboxyl-carrier protein ⇌ malonyl-CoA(5-) + Holo-[carboxylase] in the intracellular. Acetyl-CoA:carbon-dioxide ligase (ADP-forming) (EC 6.4.1.2), encoded by A7A1_0712 or A7A1_0760 or A7A1_0761 or A7A1_3607 or A7A1_3608.
- ATP + bicarbonate + Holo-[carboxylase] ⇌ Carboxybiotin-carboxyl-carrier protein + ADP + phosphate in the intracellular. biotin-carboxyl-carrier-protein:carbon-dioxide ligase (ADP-forming) (EC 6.3.4.14), encoded by A7A1_0712 or A7A1_3608 or A7A1_0760 or A7A1_0761 or A7A1_3607.
- 5,6,7,8-tetrahydrosarcinapterin + acetyl-CoA(4-) ⇌ 5-methyltetrahydrosarcinapterin(4-) + CoA + carbon monoxide(1+) in the intracellular. Tetrahydrosarcinapterin + Acetyl-CoA <=> 5-Methyl-H4SPT + CoA + CO (EC 2.3.1.-), encoded by A7A1_2463.
- H(+) + 3-methyl-2-oxobutanoate + Enzyme N6-(lipoyl)lysine ⇌ CO(2) + [Dihydrolipoyllysine-residue (2-methylpropanoyl)transferase] S-(2-methylpropanoyl)dihydrolipoyllysine in the intracellular. 3-methyl-2-oxobutanoate:[dihydrolipoyllysine-residue (2-methylpropanoyl)transferase] lipoyllysine 2-oxidoreductase (decarboxylating, acceptor-2-methylpropanoylating) (EC 1.2.4.4), encoded by A7A1_3638 or A7A1_3639.
- H(+) + (S)-3-methyl-2-oxovalerate + Enzyme N6-(lipoyl)lysine ⇌ CO(2) + [Dihydrolipoyllysine-residue (2-methylpropanoyl)transferase] S-(2-methylbutanoyl)dihydrolipoyllysine in the intracellular. (S)-3-Methyl-2-oxopentanoate:[dihydrolipoyllysine-residue (2-methylpropanoyl)transferase] lipoyllysine 2-oxidoreductase (decarboxylating, acceptor-2-methylpropanoylating) (EC 1.2.4.4), encoded by A7A1_3638 or A7A1_3639.
- H(+) + 4-methyl-2-oxopentanoate + Enzyme N6-(lipoyl)lysine ⇌ CO(2) + [Dihydrolipoyllysine-residue (2-methylpropanoyl)transferase] S-(3-methylbutanoyl)dihydrolipoyllysine in the intracellular. 4-methyl-2-oxopentanoate:[dihydrolipoyllysine-residue (2-methylpropanoyl)transferase] lipoyllysine 2-oxidoreductase (decarboxylating, acceptor-2-methylpropanoylating) (EC 1.2.4.4), encoded by A7A1_3638 or A7A1_3639.
- CoA + 2-oxoglutarate + NAD(+) ⇌ NADH(2-) + CO(2) + succinyl-CoA(5-) in the intracellular. 2-Oxoglutarate dehydrogenase complex (EC 1.2.1.52, 1.2.4.2, 1.8.1.4, 2.3.1.61), encoded by A7A1_0566 or A7A1_0608 or A7A1_2806 or A7A1_2807 or A7A1_3637.
- 2 H(+) + 2-oxoglutarate + Enzyme N6-(lipoyl)lysine ⇌ CO(2) + [Dihydrolipoyllysine-residue succinyltransferase] S-succinyldihydrolipoyllysine in the intracellular. 2-oxoglutarate:[dihydrolipoyllysine-residue succinyltransferase]-lipoyllysine 2-oxidoreductase (decarboxylating, acceptor-succinylating) (EC 1.2.4.2), encoded by A7A1_0566 or A7A1_0608 or A7A1_2806 or A7A1_2807 or A7A1_3637.
- H(+) + formate ⇌ CO(2) + H2 in the intracellular. R09094, encoded by A7A1_0047 or A7A1_0364.
- NAD(+) + (2R,3S)-3-isopropylmalate(2-) ⇌ NADH(2-) + CO(2) + 4-methyl-2-oxopentanoate in the intracellular. RXN-13158.c (EC 1.1.1.85), encoded by A7A1_1594.
- 3 H(+) + 2 NADH(2-) + L-histidine zwitterion ⇌ L-histidinol(1+) + H2O + 2 NAD(+) in the intracellular. L-Histidinol:NAD+ oxidoreductase (EC 1.1.1.23), encoded by A7A1_2712.
- isocitrate(3-) ⇌ citrate in the intracellular. citrate hydroxymutase (EC 4.2.1.3), encoded by A7A1_0688.
- (2S)-2-isopropylmalate(2-) ⇌ (2R,3S)-3-isopropylmalate(2-) in the intracellular. 3-isopropylmalate dehydratase (EC 4.2.1.33), encoded by A7A1_0468 or A7A1_0467.
- glycine + L-tyrosine zwitterion + L-aspartate(1-) + L-lysinium(1+) + L-threonine zwitterion + L-isoleucine zwitterion + L-leucine zwitterion + L-valine zwitterion + L-argininium(1+) + L-asparagine zwitterion + glutamate(1-) + L-glutamine zwitterion + L-proline + L-histidine zwitterion + L-alanine zwitterion + L-serine + L-cysteine zwitterion + L-methionine zwitterion + L-phenylalanine + L-tryptophan zwitterion + AMP + GMP(3-) + CMP + UMP(2-) + dAMP + dGMP(2-) + dCMP(2-) + dTMP + glycogen + ATP → ADP + phosphate + biomass in the biomass. BIOMASS_REACTION, no gene assigned.
- 2-iminoacetate + C15815 + L-tyrosine zwitterion ⇌ 4-methyl-5-(2-phosphonatooxyethyl)thiazole(2-) in the intracellular. R07465, encoded by A7A1_0986.
- 4-methyl-5-(2-phosphonatooxyethyl)thiazole(2-) ⇌ C15815 + 1-deoxy-D-xylulose 5-phosphate(2-) + L-tyrosine zwitterion in the intracellular. R07464, encoded by A7A1_0986.